One subsystem of KBase model GCF_000281175.1, a genome-scale metabolic model of Caldilinea aerophila DSM 14535 = NBRC 104270: 22 reactions and 39 genes.
The model file names no subsystems; reactions are grouped by the subsystem or pathway that their identifiers have in BiGG, VMH, KEGG or MetaCyc, so a group may be only a fragment of its pathway.

reaction | equation | compartment | EC | gene rule | PMID
ATP:oxaloacetate carboxy-lyase (transphosphorylating;phosphoenolpyruvate-forming) | ATP + Oxaloacetate → ADP + CO2 + Phosphoenolpyruvate | cytosol | 4.1.1.49 | CLDAP_RS10640 | -
ATP:pyruvate 2-O-phosphotransferase | ATP + Pyruvate ⇌ ADP + Phosphoenolpyruvate + H+ | cytosol | 2.7.1.40 | CLDAP_RS17015 and CLDAP_RS01470 | -
2-phospho-D-glycerate hydro-lyase (phosphoenolpyruvate-forming) | 2-Phospho-D-glycerate ⇌ H2O + Phosphoenolpyruvate | cytosol | 4.2.1.11 | CLDAP_RS00740 | -
D-Glyceraldehyde-3-phosphate:NAD+ oxidoreductase(phosphorylating) | NAD + Phosphate + Glyceraldehyde3-phosphate ⇌ NADH + H+ + 1,3-Bisphospho-D-glycerate | cytosol | 1.2.1.12, 1.2.1.59 | CLDAP_RS01860 | -
ATP:3-phospho-D-glycerate 1-phosphotransferase | ATP + 3-Phosphoglycerate ⇌ ADP + 1,3-Bisphospho-D-glycerate | cytosol | 2.7.2.3 | CLDAP_RS01865 | -
3-Phospho-D-glyceroyl phosphate phosphohydrolase | H2O + 1,3-Bisphospho-D-glycerate → Phosphate + H+ + 3-Phosphoglycerate | cytosol | 3.6.1.7 | CLDAP_RS17435 | -
2-Phospho-D-glycerate 2,3-phosphomutase | 2-Phospho-D-glycerate ⇌ 3-Phosphoglycerate | cytosol | 5.4.2.1, 5.4.2.11, 5.4.2.12 | CLDAP_RS00025 and CLDAP_RS01725 | -
GTP:oxaloacetate carboxy-lyase (adding GTP;phosphoenolpyruvate-forming) | Oxaloacetate + GTP → CO2 + GDP + Phosphoenolpyruvate | cytosol | 4.1.1.32 | CLDAP_RS03140 | -
(S)-Lactate:NAD+ oxidoreductase | NAD + L-Lactate ⇌ NADH + Pyruvate + H+ | cytosol | 1.1.1.27 | CLDAP_RS14545 | -
pyruvate:thiamin diphosphate acetaldehydetransferase (decarboxylating) | Pyruvate + TPP + H+ → CO2 + 2-Hydroxyethyl-ThPP | cytosol | 1.2.4.1, 2.2.1.6, 4.1.1.1 | CLDAP_RS18335 or (CLDAP_RS17030 and CLDAP_RS17025) or (CLDAP_RS00930 and CLDAP_RS21925 and CLDAP_RS08150) | -
2-(alpha-Hydroxyethyl)thiamine diphosphate:lipoamide | Lipoamide + 2-Hydroxyethyl-ThPP ⇌ TPP + S-Acetyldihydrolipoamide | cytosol | 1.2.4.1 | CLDAP_RS00930 and CLDAP_RS21925 and CLDAP_RS08150 | -
rxn00544 | TPP + Acetaldehyde ⇌ 2-Hydroxyethyl-ThPP | cytosol | 4.1.1.1 | CLDAP_RS18335 | -
acetyl-CoA:enzyme N6-(dihydrolipoyl)lysine S-acetyltransferase | Acetyl-CoA + Dihydrolipoamide ⇌ CoA + S-Acetyldihydrolipoamide | cytosol | 2.3.1.12 | CLDAP_RS00305 and CLDAP_RS09735 and CLDAP_RS17415 and CLDAP_RS14760 | -
D-glyceraldehyde-3-phosphate aldose-ketose-isomerase | Glyceraldehyde3-phosphate ⇌ Glycerone-phosphate | cytosol | 5.3.1.1 | CLDAP_RS01875 | -
glycogen synthase (ADPGlc) | ADPglucose + glycogen(n-1) ⇌ ADP + Glycogen | cytosol | 2.4.1.21 | CLDAP_RS20755 and CLDAP_RS15320 | -
ATP:beta-D-glucose 6-phosphotransferase | ATP + beta-D-Glucose ⇌ ADP + H+ + beta-D-Glucose 6-phosphate | cytosol | 2.7.1.1, 2.7.1.2 | CLDAP_RS17960 and CLDAP_RS02475 | -
beta-D-Glucose 6-phosphate ketol-isomerase | beta-D-Glucose 6-phosphate ⇌ D-fructose-6-phosphate | cytosol | 5.3.1.9 | CLDAP_RS18945 | -
alpha-D-Glucose 6-phosphate ketol-isomerase | D-glucose-6-phosphate ⇌ beta-D-Glucose 6-phosphate | cytosol | 5.1.3.15, 5.3.1.9 | CLDAP_RS18945 | -
Ethanol:NAD+ oxidoreductase | NAD + Ethanol ⇌ NADH + H+ + Acetaldehyde | cytosol | 1.1.1.1, 1.1.1.71 | CLDAP_RS07085 and CLDAP_RS11105 and CLDAP_RS00885 and CLDAP_RS18610 and CLDAP_RS17895 and CLDAP_RS13530 and CLDAP_RS06880 | -
Acetaldehyde:NAD+ oxidoreductase | H2O + NAD + Acetaldehyde → NADH + Acetate + 2 H+ | cytosol | 1.2.1.3, 1.2.1.5 | CLDAP_RS04755 | -
Acetate:CoA ligase (AMP-forming) | ATP + CoA + Acetate ⇌ PPi + AMP + Acetyl-CoA + H+ | cytosol | 6.2.1.1 | CLDAP_RS05105 and CLDAP_RS09725 and CLDAP_RS05100 | -
alpha-D-Glucose 1-phosphate 1,6-phosphomutase | Glucose-1-phosphate ⇌ D-glucose-6-phosphate | cytosol | 5.4.2.2, 5.4.2.5 | CLDAP_RS00185 | -

Subsystem: Glycolysis / Gluconeogenesis